Brevinema_sp_NWS_MAG_00002_testmultiplegenomes (TheMEMOLab/SalmonMicrobialGenomeAtlas_SMGA): Thiamine metabolism
Organism: an organism or community that the file does not name
5 reactions and 3 genes.

1. hydroxyethylthiazole kinase (HETZK), EC 2.7.1.50
   4-Methyl-5-(2-hydroxyethyl)-thiazole + ATP => 4-Methyl-5-(2-phosphoethyl)-thiazole + ADP + proton  (cytosol)
   Genes: Brevinema_sp._NWS_MAG_00002__testmultiplegenomes.RAST.CDS.769

2. hydroxymethylpyrimidine kinase (ATP) (HMPK1), EC 2.7.1.49
   4-Amino-5-hydroxymethyl-2-methylpyrimidine + ATP => 4-Amino-2-methyl-5-phosphomethylpyrimidine + ADP + proton  (cytosol)
   Genes: Brevinema_sp._NWS_MAG_00002__testmultiplegenomes.RAST.CDS.768

3. phosphomethylpyrimidine kinase (PMPK), EC 2.7.4.7
   4-Amino-2-methyl-5-phosphomethylpyrimidine + ATP => 2-Methyl-4-amino-5-hydroxymethylpyrimidine diphosphate + ADP  (cytosol)
   Genes: Brevinema_sp._NWS_MAG_00002__testmultiplegenomes.RAST.CDS.768

4. thiamine kinase (TMK), EC 2.7.1.89
   ATP + Thiamin => ADP + proton + Thiamin monophosphate  (cytosol)

5. thiamine-phosphate kinase (TMPK), EC 2.7.4.16
   ATP + Thiamin monophosphate => ADP + Thiamine diphosphate  (cytosol)
   Genes: Brevinema_sp._NWS_MAG_00002__testmultiplegenomes.RAST.CDS.653

Genes: Brevinema_sp._NWS_MAG_00002__testmultiplegenomes.RAST.CDS.769, Brevinema_sp._NWS_MAG_00002__testmultiplegenomes.RAST.CDS.768, Brevinema_sp._NWS_MAG_00002__testmultiplegenomes.RAST.CDS.653